Arginine and Proline Metabolism in Homo sapiens
Subsystem of testTissueModel (opencobra/cobratoolbox), a genome-scale metabolic model of Homo sapiens. It holds 33 reactions and 33 genes.

reaction | equation | compartment | EC | gene rule | PMID
adenosylmethionine decarboxylase | S-Adenosyl-L-methionine + H+ → S-Adenosylmethioninamine + CO2 | cytosol | 4.1.1.50 | AMD1 | -
arginine decarboxylase (m) | L-Arginine + H+ → Agmatine + CO2 | mitochondrion | 4.1.1.19 | AZIN2 | -
agmatinase (m) | Agmatine + H2O → Putrescine + Urea | mitochondrion | 3.5.3.11 | AGMAT | -
D-proline oxidase, perixosomal | O2 + D-Proline → 1-Pyrroline-2-carboxylate + Hydrogen peroxide + H+ | peroxisome | 1.4.3.3 | DAO | -
L-glutamate 5-semialdehyde dehydratase, reversible, mitochondrial | L-Glutamate 5-semialdehyde ⇌ 1-Pyrroline-5-carboxylate + H2O + H+ | mitochondrion | - | - | -
pyrroline-5-carboxylate reductase (m) | 1-Pyrroline-5-carboxylate + 2 H+ + NADPH → NADP+ + L-Proline | mitochondrion | 1.5.1.2 | (PYCR1) or (PYCR1) | -
proline oxidase (NAD), mitochondrial | NAD+ + L-Proline → 1-Pyrroline-5-carboxylate + 2 H+ + NADH | mitochondrion | 1.5.1.2, 1.5.99.8 | PRODH | -
pyrroline-5-carboxylate reductase (m) | 1-Pyrroline-5-carboxylate + 2 H+ + NADH → NAD+ + L-Proline | mitochondrion | 1.5.1.2 | (PYCR1) or (PYCR1) | -
Proline dehydrogenase (m) | FAD + L-Proline → 1-Pyrroline-5-carboxylate + FADH2 + H+ | mitochondrion | 1.5.99.8 | PRODH | -
L-hydroxyproline dehydrogenase (NAD), mitochondrial | trans-4-Hydroxy-L-proline + NAD+ → L-1-Pyrroline-3-hydroxy-5-carboxylate + 2 H+ + NADH | mitochondrion | 1.5.1.12 | (ALDH4A1) or (ALDH4A1) | -
L-1-pyrroline-3-hydroxy-5-carboxylate dehydrogenase | L-1-Pyrroline-3-hydroxy-5-carboxylate + 2 H2O + NAD+ → L-erythro-4-Hydroxyglutamate + H+ + NADH | mitochondrion | 1.5.1.12 | (ALDH4A1) or (ALDH4A1) | -
L-4-hydroxyglutamate semialdehyde dehydrogenase, mitochondrial | L-4-Hydroxyglutamate semialdehyde + H2O + NAD+ ⇌ L-erythro-4-Hydroxyglutamate + 2 H+ + NADH | mitochondrion | 1.5.1.12 | (ALDH4A1) or (ALDH4A1) | -
L-erythro-4-Hydroxyglutamate:2-oxoglutarate aminotransferase 2, mitochondrial | L-erythro-4-Hydroxyglutamate + Oxaloacetate → 4-Hydroxy-2-oxoglutarate + L-Aspartate | mitochondrion | 2.6.1.21 | GOT2 | -
2-dehydro-3-deoxy-phosphogluconate aldolase, mitochondrial | 4-Hydroxy-2-oxoglutarate ⇌ Glyoxylate + Pyruvate | mitochondrion | 4.1.2.14 | - | -
L-erythro-4-Hydroxyglutamate:2-oxoglutarate aminotransferase, mitochondrial | 2-Oxoglutarate + L-erythro-4-Hydroxyglutamate → 4-Hydroxy-2-oxoglutarate + L-Glutamate | mitochondrion | 2.6.1.1 | GOT2 | -
L-1-Pyrroline-3-hydroxy-5-carboxylate spontaneous conversion to L-4-Hydroxyglutamate semialdehyde, mitochondrial | L-1-Pyrroline-3-hydroxy-5-carboxylate + H2O + H+ ⇌ L-4-Hydroxyglutamate semialdehyde | mitochondrion | - | - | -
5'-methylthioadenosine phosphorylase | 5-Methylthioadenosine + Phosphate → 5-Methylthio-5-deoxy-D-ribose 1-phosphate + Adenine | cytosol | 2.4.2.28 | MTAP | -
5-methylthioribose-1-phosphate isomerase | 5-Methylthio-5-deoxy-D-ribose 1-phosphate ⇌ 5-Methylthio-5-deoxy-D-ribulose 1-phosphate | cytosol | 5.3.1.23 | - | -
5-Methylthio-5-deoxy-D-ribulose 1-phosphate dehydratase | 5-Methylthio-5-deoxy-D-ribulose 1-phosphate → 2,3-diketo-5-methylthio-1-phosphopentane + H2O | cytosol | 4.2.1.109 | - | -
2,3-diketo-5-methylthio-1-phosphopentane degradation reaction | 2,3-diketo-5-methylthio-1-phosphopentane + H2O + O2 → 2-keto-4-methylthiobutyrate + Formate + 2 H+ + Phosphate | cytosol | - | - | -
2-keto-4-methylthiobutyrate transamination | 2-keto-4-methylthiobutyrate + L-Glutamine + H+ → L-Glutamate + L-Methionine | cytosol | - | - | -
2-keto-4-methylthiobutyrate transamination | 2-keto-4-methylthiobutyrate + L-Glutamate → 2-Oxoglutarate + L-Methionine | cytosol | 2.6.1.5, 2.6.1.57 | - | -
L-erythro-4-Hydroxyglutamate:2-oxoglutarate aminotransferase | 2-Oxoglutarate + L-erythro-4-Hydroxyglutamate → 4-Hydroxy-2-oxoglutarate + L-Glutamate | cytosol | 2.6.1.1 | GOT1 | -
N4-Acetylaminobutanal:NAD+ oxidoreductase (m) | H2O + N4-Acetylaminobutanal + NAD+ → 4-Acetamidobutanoate + 2 H+ + NADH | mitochondrion | 1.2.1.3 | (ALDH2) or (ALDH4A1) or (ALDH1B1) | -
Nitric Oxide Synthase (intermediate forming) | L-Arginine + H+ + NADPH + O2 → H2O + NADP+ + N-(omega)-Hydroxyarginine | cytosol | 1.14.13.39 | (NOS3) or (NOS2P2) or (NOS1) or (NOS2) or (NOS2) or (NOS2P1) | -
Nitric Oxide Synthase (NO forming) | NADPH + 2 N-(omega)-Hydroxyarginine + 2 O2 → 2 L-Citrulline + 2 H2O + H+ + NADP+ + 2 Nitric oxide | cytosol | 1.14.13.39 | (NOS3) or (NOS2P2) or (NOS1) or (NOS2) or (NOS2) or (NOS2P1) | -
proline oxidase (L-proline, NAD) | NAD+ + L-Proline → 1-Pyrroline-5-carboxylate + 2 H+ + NADH | cytosol | 1.5.1.2 | PRODH2 | -
L-Proline,2-oxoglutarate:oxygen oxidoreductase (4-hydroxylating) (ER) | 2-Oxoglutarate + O2 + L-Proline → trans-4-Hydroxy-L-proline + CO2 + Succinate | endoplasmic reticulum | 1.14.11.2 | (P4HA1) and (P4HB) or (P4HA2) and (P4HB) | -
Proline dehydrogenase | FAD + L-Proline → 1-Pyrroline-5-carboxylate + FADH2 + H+ | cytosol | 1.5.99.8 | PRODH2 | -
Putrescine acetyltransferase | Acetyl-CoA + Putrescine → N-Acetylputrescine + CoA + H+ | cytosol | 2.3.1.57 | (SAT1) or (SAT2) | -
N-acetylputrescine: oxygen oxireductase (deaminating) | N-Acetylputrescine + H2O + O2 → Hydrogen peroxide + N4-Acetylaminobutanal + Ammonium | cytosol | 1.4.3.4 | (MAOA) or (MAOB) | -
N4-Acetylaminobutanal:NAD+ oxidoreductase | H2O + N4-Acetylaminobutanal + NAD+ → 4-Acetamidobutanoate + 2 H+ + NADH | cytosol | 1.2.1.3 | (ALDH1A2) or (ALDH7A1) or (ALDH1A1) or (ALDH3A2) or (ALDH1A2) or (ALDH9A1) or (ALDH1A2) | -
Putrescine:oxygen oxidoreductase (deaminating) | H2O + O2 + Putrescine → 4-Aminobutanal + Hydrogen peroxide + Ammonium | cytosol | 1.4.3.6 | (AOC1) or (AOC2) or (AOC3) or (AOC2) | -